One subsystem of SRR9222396.asm1 (Gibbons-Lab/2021_microbiome_course_data), a genome-scale metabolic model of an organism or community that the file does not name: 12 reactions and 8 genes.
The model file names no subsystems; reactions are grouped by the subsystem or pathway that their identifiers have in BiGG, VMH, KEGG or MetaCyc, so a group may be only a fragment of its pathway.

1. Murein D,D-carboxypeptidase (murein5p3p) (periplasm), EC 3.4.16.4
   H2O + Two linked disacharide pentapeptide and tripeptide murein units (uncrosslinked, middle of chain) => D-Alanine + Two linked disacharide tetrapeptide and tripeptide murein units (uncrosslinked, middle of chain)  (periplasm)
   Genes: k141_192_8

2. Murein L,D-carboxypeptidase (murein4p3p) (periplasm), EC 3.4.17.13
   H2O + Two linked disacharide tetrapeptide and tripeptide murein units (uncrosslinked, middle of chain) => D-Alanine + Two linked disacharide tripeptide murein units (uncrosslinked, middle of chain)  (periplasm)

3. Murein polymerizing transglycosylase
   2 Undecaprenyl-diphospho-N-acetylmuramoyl-(N-acetylglucosamine)-L-ala-D-glu-meso-2,6-diaminopimeloyl-D-ala-D-ala [cytosol] => 2 H+ [cytosol] + Two linked disacharide pentapeptide murein units (uncrosslinked, middle of chain) [periplasm] + 2 Undecaprenyl diphosphate [cytosol]
   Genes: k141_122_1 or k141_183_4 or k141_214_3 or k141_79_16 or (k141_183_4 and k141_214_3) or (k141_183_4 and k141_86_2)

4. Murein crosslinking transpeptidase 1A:(A2pm->D-ala) (periplasm)
   Two linked disacharide pentapeptide murein units (uncrosslinked, middle of chain) => D-Alanine + Two disacharide linked murein units, pentapeptide crosslinked tetrapeptide (A2pm->D-ala) (middle of chain)  (periplasm)
   Genes: k141_122_1 or k141_176_11 or k141_183_8 or k141_214_3 or k141_86_2 or (k141_122_1 and k141_183_8) or (k141_183_8 and k141_214_3)

5. Murein D,D-carboxypeptidase (murein5px4p) (periplasm), EC 3.4.16.4
   H2O + Two disacharide linked murein units, pentapeptide crosslinked tetrapeptide (A2pm->D-ala) (middle of chain) => D-Alanine + Two disacharide linked murein units, tetrapeptide corsslinked tetrapeptide (A2pm->D-ala) (middle of chain)  (periplasm)
   Genes: k141_192_8

6. Murein crosslinking transpeptidase 1B:(A2pm->A2pm) (periplasm)
   Two linked disacharide pentapeptide murein units (uncrosslinked, middle of chain) => D-Alanyl-D-alanine + Two disacharide linked murein units, pentapeptide corsslinked tripeptide (A2pm->A2pm) (middle of chain)  (periplasm)
   Genes: k141_122_1 or k141_176_11 or k141_183_8 or k141_214_3 or k141_86_2

7. Murein D,D-carboxypeptidase (murein5p5p) (periplasm), EC 3.4.16.4
   H2O + Two linked disacharide pentapeptide murein units (uncrosslinked, middle of chain) => D-Alanine + Two linked disacharide pentapeptide and tetrapeptide murein units (uncrosslinked, middle of chain)  (periplasm)
   Genes: k141_192_8

8. Murein D,D-carboxypeptidase (murein5p4p) (periplasm), EC 3.4.16.4
   H2O + Two linked disacharide pentapeptide and tetrapeptide murein units (uncrosslinked, middle of chain) => D-Alanine + Two linked disacharide tetrapeptide murein units (uncrosslinked, middle of chain)  (periplasm)
   Genes: k141_192_8

9. Murein L,D-carboxypeptidase (murein4p4p) (periplasm), EC 3.4.17.13
   H2O + Two linked disacharide tetrapeptide murein units (uncrosslinked, middle of chain) => D-Alanine + Two linked disacharide tetrapeptide and tripeptide murein units (uncrosslinked, middle of chain)  (periplasm)

10. Murein polymerizing transglycosylase 2 (three linked units)
   Two linked disacharide pentapeptide murein units (uncrosslinked, middle of chain) [periplasm] + Undecaprenyl-diphospho-N-acetylmuramoyl-(N-acetylglucosamine)-L-ala-D-glu-meso-2,6-diaminopimeloyl-D-ala-D-ala [cytosol] => H+ [cytosol] + Three linked disacharide pentapeptide murein units (uncrosslinked, middle of chain) [periplasm] + Undecaprenyl diphosphate [cytosol]
   Genes: k141_122_1 or k141_183_4 or k141_214_3 or (k141_183_4 and k141_214_3) or (k141_183_4 and k141_86_2)

11. Murein crosslinking transpeptidase 1A:(A2pm->D-ala) (periplasm)
   Three linked disacharide pentapeptide murein units (uncrosslinked, middle of chain) => 2 D-Alanine + Three disacharide linked murein units (pentapeptide crosslinked tetrapeptide (A2pm->D-ala) tetrapeptide corsslinked tetrapeptide (A2pm->D-ala)) (middle of chain)  (periplasm)
   Genes: k141_122_1 or k141_176_11 or k141_183_8 or k141_214_3 or k141_86_2 or (k141_122_1 and k141_183_8) or (k141_183_8 and k141_214_3)

12. Murein D,D-carboxypeptidase (murein5px4px4p) (periplasm), EC 3.4.16.4
   H2O + Three disacharide linked murein units (pentapeptide crosslinked tetrapeptide (A2pm->D-ala) tetrapeptide corsslinked tetrapeptide (A2pm->D-ala)) (middle of chain) => D-Alanine + Three disacharide linked murein units (tetrapeptide crosslinked tetrapeptide (A2pm->D-ala) & tetrapeptide corsslinked tetrapeptide (A2pm->D-ala)) (middle of chain)  (periplasm)
   Genes: k141_192_8

Subsystem: Murein Biosynthesis